A KEGG organism pathway
Organism: Campylobacter sp. VBCF_01 NA2 (Prokaryotes > Bacteria > Campylobacterota > Campylobacter)
Derived from the reference map by orthology, which does not show that the pathway is active here.
Only part of this genome's gene assignments is listed here.

Reactions
  (2S,4S)-4-Hydroxy-2,3,4,5-tetrahydrodipicolinate => 2,3,4,5-Tetrahydrodipicolinate. 2,3,4,5-Tetrahydrodipicolinate + NAD+ + H2O <=> (2S,4S)-4-Hydroxy-2,3,4,5-tetrahydrodipicolinate + NADH + H+ (R04198, EC 1.17.1.8). Catalysed by 4-hydroxy-tetrahydrodipicolinate reductase: dapB (PF027_07095).
  (2S,4S)-4-Hydroxy-2,3,4,5-tetrahydrodipicolinate => 2,3,4,5-Tetrahydrodipicolinate. 2,3,4,5-Tetrahydrodipicolinate + NADP+ + H2O <=> (2S,4S)-4-Hydroxy-2,3,4,5-tetrahydrodipicolinate + NADPH + H+ (R04199, EC 1.17.1.8). Catalysed by 4-hydroxy-tetrahydrodipicolinate reductase: dapB.

The pathway described above: Lysine biosynthesis - Campylobacter sp. VBCF_01 NA2
KEGG pathway camv00300
Class: Metabolism > Amino acid metabolism
